Organism: Saccharomyces cerevisiae
Category: Metabolite Pathway / Metabolic

Description:
The biosynthesis of cardiolipin (CL) begins in the endoplasmic reticulum. Glycerone phosphate interacts with an NADPH resulting in the release of NADP and glycerol 3-phosphate. Glycerol 3-phosphate reacts with glycerol-3-phosphate O-acyltransferase resulting in the release of 1-acyl-sn-glycerol 3-phosphate (lysophosphatidic acid or LysoPA). The resulting compound reacts with an acyl-CoA via lysophosphatidate acyltransferase, resulting in the release of a phosphatidic acid (PA or 1,2-diacyl-sn-glycerol 3-phosphate). Phosphatidic acid is transported to the mitochondrial outer membrane. Once in, it gets transported into the mitochondrial inner membrane. The phosphatidic acid reacts with cytidine triphosphate through a phosphatidate cytidyltransferase resulting in the release of a CDP-diacylglycerol (CDP-DG). The resulting compound reacts with a glycerol 3-phosphate through a CDP-diacylglycerol-glycerol-3-phosphate 3-phosphatidyltransferase resulting in the release of cytidine monophosphate and phosphatidylglycerophosphate (PGP). PGP reacts with phosphatidylglycerophosphatase GEP4 resulting in the release of phosphatidylglycerol (PG). PG reacts with a CDP-DG through a cardiolipin synthase resulting in the release of CL and cytidine monophosphate. Cardiolipin remodelling begins with the removal of an acyl chain to form 1-monolysocardiolipin (1-MLCL) via the lipase Cld1p. This is followed by the enzyme Taz1p transferring an acyl chain from a phospholipid (e.g. phosphatidylcholine) to reform cardiolipin.

Steps:
1. Hydrogen Ion + Glycerone phosphate + NADPH => NADP + Glycerol 3-phosphate
2. (2E)-Hexadecenoyl-CoA + Glycerol 3-phosphate => Coenzyme A + 1-palmitoylglycerol 3-phosphate; catalysed by Glycerol-3-phosphate O-acyltransferase (GPT2, SCT1)
3. Palmityl-CoA + 1-palmitoylglycerol 3-phosphate => Coenzyme A + PA(14:1(9Z)/14:1(9Z)); catalysed by oleoyl-CoA: lysophosphatidate acyltransferase (LOA1, ALE1, TGL4, SLC1, TGL5)
4. Transport: PA(14:1(9Z)/14:1(9Z)) [Mitochondrial Outer Membrane] => PA(14:1(9Z)/14:1(9Z)) [Inner Membrane]; transporter: Ups1/Mdm35p heterodimer (UPS1, MDM35)
5. Transport: PA(14:1(9Z)/14:1(9Z)) [Endoplasmic Reticulum] => PA(14:1(9Z)/14:1(9Z)) [Mitochondrial Outer Membrane]; transporter: ERMES COMPLEX (MMM1, MDM12, MDM10, MDM34)
6. Cytidine triphosphate + Hydrogen Ion + PA(14:1(9Z)/14:1(9Z)) => CDP-DG(14:1(9Z)/14:1(9Z)) + Pyrophosphate; catalysed by Phosphatidate cytidylyltransferase (CDS1, TAM41); EC 2.7.7.41
7. CDP-DG(14:1(9Z)/14:1(9Z)) + Glycerol 3-phosphate => Cytidine monophosphate + PGP(16:0/16:0) + Hydrogen Ion; catalysed by CDP-diacylglycerol--glycerol-3-phosphate 3-phosphatidyltransferase (PGS1); EC 2.7.8.5
8. Water + PGP(16:0/16:0) => PG(16:0/16:0) + Phosphate; catalysed by Phosphatidylglycerophosphatase GEP4, mitochondrial (GEP4); EC 3.1.3.27
9. PG(16:0/16:0) + CDP-DG(14:1(9Z)/24:1(9Z)) => Cytidine monophosphate + Hydrogen Ion + CL(14:1(9Z)/14:1(9Z)/14:1(9Z)/24:1(9Z)); catalysed by Cardiolipin synthase (CMP-forming) (CRD1); EC 2.7.8.41
10. CL(14:1(9Z)/14:1(9Z)/14:1(9Z)/24:1(9Z)) => CL(14:1(9Z)/14:1(9Z)/14:1(9Z)/24:1(9Z)) (the change is not specified)
11. CL(14:1(9Z)/14:1(9Z)/14:1(9Z)/24:1(9Z)) => 1-MLCL(0:0/14:1(9Z)/14:1(9Z)/14:1(9Z)); catalysed by lipase Cldp1 (CENPK1137D_3078)
12. 1-MLCL(0:0/14:1(9Z)/14:1(9Z)/14:1(9Z)) => 2-MLCL(14:1(9Z)/14:1(9Z)/14:1(9Z)/0:0)
13. 2-MLCL(14:1(9Z)/14:1(9Z)/14:1(9Z)/0:0) => 2-MLCL(14:1(9Z)/14:1(9Z)/14:1(9Z)/0:0) (the change is not specified)
14. 2-MLCL(14:1(9Z)/14:1(9Z)/14:1(9Z)/0:0) => CL(14:1(9Z)/14:1(9Z)/14:1(9Z)/24:1(9Z)); catalysed by transacylase Taz1p (CENPK1137D_1833)

Proteins:
Glycerol-3-phosphate O-acyltransferase 2 (GPT2, P36148); Glycerol-3-phosphate O-acyltransferase 1 (SCT1, P32784); acyl-CoA:lyso-phospholipid acyltransferase (ALE1, Q08548); Probable 1-acyl-sn-glycerol-3-phosphate acyltransferase (SLC1, P33333); Lipase 4 (TGL4, P36165); Lysophosphatidic acid:oleoyl-CoA acyltransferase 1 (LOA1, Q06508); Lipase 5 (TGL5, Q12043); CDP-diacylglycerol--glycerol-3-phosphate 3-phosphatidyltransferase (PGS1, P25578); Phosphatidate cytidylyltransferase, mitochondrial (TAM41, P53230); Phosphatidylglycerophosphatase GEP4, mitochondrial (GEP4, P38812); Protein UPS1, mitochondrial (UPS1, Q05776); Mitochondrial distribution and morphology protein 34 (MDM34, P53083); Phosphatidate cytidylyltransferase (CDS1, P38221); Mitochondrial distribution and morphology protein 35 (MDM35, O60200); Maintenance of mitochondrial morphology protein 1 (MMM1, P41800); Mitochondrial distribution and morphology protein 10 (MDM10, P18409); Mitochondrial distribution and morphology protein 12 (MDM12, Q92328); Cardiolipin synthase (CMP-forming) (CRD1, Q07560); lipase Cldp1 (CENPK1137D_3078, N1P9W4); transacylase Taz1p (CENPK1137D_1833, N1NWI7)

Metabolites:
(2E)-Hexadecenoyl-CoA; 1-MLCL(0:0/14:1(9Z)/14:1(9Z)/14:1(9Z)); 1-palmitoylglycerol 3-phosphate; 2-MLCL(14:1(9Z)/14:1(9Z)/14:1(9Z)/0:0); CDP-DG(14:1(9Z)/14:1(9Z)); CDP-DG(14:1(9Z)/24:1(9Z)); CL(14:1(9Z)/14:1(9Z)/14:1(9Z)/24:1(9Z)); Coenzyme A; Cytidine monophosphate; Cytidine triphosphate; Glycerol 3-phosphate; Glycerone phosphate; Hydrogen Ion; NADP; NADPH; PA(14:1(9Z)/14:1(9Z)); PG(16:0/16:0); PGP(16:0/16:0); Palmityl-CoA; Phosphate; Pyrophosphate; Water

References:
PMID 8196651, PMID 7961476, PMID 15210723, PMID 7476212, PMID 8789261, PMID 9169874, PMID 11544256, PMID 8196765, PMID 24374639, PMID 7608137, PMID 1332308, PMID 8972579, PMID 8203164

Pathway: Cardiolipin Biosynthesis CL(14:1(9Z)/14:1(9Z)/14:1(9Z)/24:1(9Z)) (SMP0009696, PW010554)